Amino sugar and nucleotide sugar metabolism in Ammonifex degensii (strain DSM 10501 / KC4)
Subsystem of Path2Models BMID000000140325, a genome-scale metabolic model of Ammonifex degensii (strain DSM 10501 / KC4). It holds 22 reactions and 26 genes.
The model assigns no subsystems; reactions are grouped by the KEGG pathway of their KEGG reaction, so a group may be only a fragment of its pathway. Arrows are two-way because the pipeline did not curate directions.

1. UDP-glucose 4-epimerase, EC 5.1.3.2
   UDP-D-glucose(2-) <-> UDP-alpha-D-galactose  (intracellular)
   Genes: Adeg_1969

2. UDP-glucose:alpha-D-galactose-1-phosphate uridylyltransferase, EC 2.7.7.12
   alpha-D-galactose 1-phosphate(2-) + UDP-D-glucose(2-) <-> alpha-D-glucose 1-phosphate(2-) + UDP-alpha-D-galactose  (intracellular)
   Genes: Adeg_0450 or MetaCyc_GHG1_463_MONOMER

3. alpha-D-Glucose 1-phosphate 1,6-phosphomutase, EC 5.4.2.10, 5.4.2.2, 5.4.2.5, 5.4.2.6, 5.4.2.8
   alpha-D-glucose 6-phosphate(2-) <-> alpha-D-glucose 1-phosphate(2-)  (intracellular)
   Genes: Adeg_0496 or MetaCyc_GHG1_2017_MONOMER

4. UTP:alpha-D-glucose-1-phosphate uridylyltransferase, EC 2.7.7.9
   H(+) + diphosphate(3-) + UDP-D-glucose(2-) <-> H(+) + UTP (3-) + alpha-D-glucose 1-phosphate(2-)  (intracellular)
   Genes: Adeg_1970 or MetaCyc_GHG1_2020_MONOMER

5. UTP:N-acetyl-alpha-D-glucosamine-1-phosphate uridylyltransferase, EC 2.7.7.23
   H(+) + diphosphate(3-) + UDP-N-acetyl-alpha-D-glucosamine(2-) <-> H(+) + UTP (3-) + N-acetyl-alpha-D-glucosamine 1-phosphate(2-)  (intracellular)
   Genes: Adeg_2079 or MetaCyc_GHG1_2131_MONOMER

6. Acetyl-CoA:D-glucosamine-1-phosphate N-acetyltransferase, EC 2.3.1.157
   H(+) + CoA + N-acetyl-alpha-D-glucosamine 1-phosphate(2-) <-> acetyl-CoA(4-) + alpha-D-glucosamine 1-phosphate(1-)  (intracellular)
   Genes: Adeg_2079 or MetaCyc_GHG1_2131_MONOMER

7. D-Glucosamine 1-phosphate 1,6-phosphomutase, EC 5.4.2.10, 5.4.2.2
   alpha-D-glucosamine 1-phosphate(1-) <-> 2-ammonio-2-deoxy-D-glucopyranose 6-phosphate(1-)  (intracellular)
   Genes: Adeg_0230 or MetaCyc_GHG1_237_MONOMER or MetaCyc_GHG1_513_MONOMER

8. L-glutamine:D-fructose-6-phosphate isomerase (deaminating), EC 2.6.1.16
   L-glutamine zwitterion + beta-D-fructofuranose 6-phosphate(2-) <-> 2-ammonio-2-deoxy-D-glucopyranose 6-phosphate(1-) + L-glutamate  (intracellular)
   Genes: Adeg_0231 or Adeg_1881 or MetaCyc_GHG1_238_MONOMER

9. D-glucosamine-6-phosphate aminohydrolase (ketol isomerizing), EC 3.5.99.6
   H2O + 2-ammonio-2-deoxy-D-glucopyranose 6-phosphate(1-) <-> NH4(+) + beta-D-fructofuranose 6-phosphate(2-)  (intracellular)
   Genes: Adeg_1881 or Adeg_0231

10. alpha-D-Glucose 6-phosphate ketol-isomerase, EC 5.3.1.9
   beta-D-fructofuranose 6-phosphate(2-) <-> alpha-D-glucose 6-phosphate(2-)  (intracellular)
   Genes: Adeg_1622 or MetaCyc_GHG1_1661_MONOMER

11. ATP:alpha-D-glucose 6-phosphotransferase, EC 2.7.1.1, 2.7.1.2
   H(+) + alpha-D-glucose 6-phosphate(2-) + ADP <-> ATP + alpha-D-glucose  (intracellular)
   Genes: Adeg_1821

12. Polyphosphate:D-glucose 6-phosphotransferase, EC 2.7.1.63
   an oligophosphate + alpha-D-glucose <-> an oligophosphate + alpha-D-glucose 6-phosphate(2-)  (intracellular)
   Genes: Adeg_1821

13. D-mannose-6-phosphate aldose-ketose-isomerase, EC 5.3.1.8
   beta-D-fructofuranose 6-phosphate(2-) <-> D-mannopyranose 6-phosphate(2-)  (intracellular)
   Genes: Adeg_0495

14. D-mannose 6-phosphate 1,6-phosphomutase, EC 5.4.2.8
   alpha-D-mannose 1-phosphate(2-) <-> D-mannopyranose 6-phosphate(2-)  (intracellular)
   Genes: Adeg_0496

15. UTP:alpha-D-galactose-1-phosphate uridylyltransferase, EC 2.7.7.10
   H(+) + diphosphate(3-) + UDP-alpha-D-galactose <-> H(+) + UTP (3-) + alpha-D-galactose 1-phosphate(2-)  (intracellular)
   Genes: Adeg_0450

16. UDP-N-acetyl-D-glucosamine 2-epimerase, EC 3.2.1.-, 3.2.1.183, 5.1.3.14
   H2O + UDP-N-acetyl-alpha-D-glucosamine(2-) <-> H(+) + UDP + N-acetyl-alpha-D-mannosamine  (intracellular)
   Genes: Adeg_0074

17. UDP-N-acetyl-D-glucosamine 2-epimerase, EC 5.1.3.14
   UDP-N-acetyl-alpha-D-glucosamine(2-) <-> UDP-N-acetyl-alpha-D-mannosamine  (intracellular)
   Genes: Adeg_0074 or MetaCyc_GHG1_76_MONOMER

18. Phosphoenolpyruvate:UDP-N-acetyl-D-glucosamine 1-carboxyvinyl-transferase, EC 2.5.1.7
   UDP-N-acetyl-alpha-D-glucosamine(2-) + phosphoenolpyruvate <-> UDP-N-acetyl-3-O-(1-carboxylatovinyl)-alpha-D-glucosamine + phosphate  (intracellular)
   Genes: Adeg_1561 or MetaCyc_GHG1_1599_MONOMER

19. UDP-N-acetylmuramate:NADP+ oxidoreductase, EC 1.1.1.158
   H(+) + NADH(2-) + UDP-N-acetyl-3-O-(1-carboxylatovinyl)-alpha-D-glucosamine <-> UDP-N-acetyl-alpha-D-muramate + NAD(+)  (intracellular)
   Genes: Adeg_1562

20. UDP-N-acetylmuramate:NADP+ oxidoreductase, EC 1.1.1.158
   H(+) + UDP-N-acetyl-3-O-(1-carboxylatovinyl)-alpha-D-glucosamine + NADPH <-> NADP(+) + UDP-N-acetyl-alpha-D-muramate  (intracellular)
   Genes: Adeg_1562 or MetaCyc_GHG1_1600_MONOMER

21. GTP:alpha-D-mannose-1-phosphate guanylyltransferase, EC 2.7.7.13
   H(+) + GTP + alpha-D-mannose 1-phosphate(2-) <-> diphosphate(3-) + GDP-alpha-D-mannose  (intracellular)
   Genes: Adeg_0495 or MetaCyc_GHG1_512_MONOMER

22. GDP:D-mannose-1-phosphate guanylyltransferase, EC 2.7.7.22
   H(+) + GDP-alpha-D-mannose + phosphate <-> H(+) + GDP(2-) + alpha-D-mannose 1-phosphate(2-)  (intracellular)
   Genes: Adeg_0495